Valine, leucine and isoleucine biosynthesis in Shewanella sp. S8
Subsystem of Shewanella_sp_S8_bc8_testmultiplegenomes (TheMEMOLab/SalmonMicrobialGenomeAtlas_SMGA), a genome-scale metabolic model of Shewanella sp. S8. It holds 11 reactions and 11 genes.
The model file names no subsystems; reactions are grouped by the subsystem or pathway that their identifiers have in BiGG, VMH, KEGG or MetaCyc, so a group may be only a fragment of its pathway.

1. 2R 3S 3 methylmalate NAD plus oxidoreductase, EC 1.1.1.85
   CO2 + NADH + 2-Oxobutanoate <-> NAD+ + D-erythro-3-Methylmalate  (cytosol)
   Genes: Shewanella_sp._S8_bc8__testmultiplegenomes.RAST.CDS.416

2. acetyl CoA 3 methyl 2 oxobutanoate C acetyltransferase thioester hydrolysing carboxymethyl forming, EC 2.3.3.13, 4.1.3.12
   H2O + Acetyl-CoA + 3-Methyl-2-oxobutanoate -> H+ + CoA + 3-Carboxy-3-hydroxy-4-methylpentanoate  (cytosol)
   Genes: Shewanella_sp._S8_bc8__testmultiplegenomes.RAST.CDS.417

3. 2 Isopropylmalate hydro lyase, EC 4.2.1.33
   3-Carboxy-3-hydroxy-4-methylpentanoate <-> H2O + 2-Isopropylmaleate  (cytosol)
   Genes: Shewanella_sp._S8_bc8__testmultiplegenomes.RAST.CDS.414 or (Shewanella_sp._S8_bc8__testmultiplegenomes.RAST.CDS.414 and Shewanella_sp._S8_bc8__testmultiplegenomes.RAST.CDS.415) or Shewanella_sp._S8_bc8__testmultiplegenomes.RAST.CDS.415

4. 3 Isopropylmalate hydro lyase, EC 4.2.1.33
   3-Carboxy-2-hydroxy-4-methylpentanoate <-> H2O + 2-Isopropylmaleate  (cytosol)
   Genes: Shewanella_sp._S8_bc8__testmultiplegenomes.RAST.CDS.414 or (Shewanella_sp._S8_bc8__testmultiplegenomes.RAST.CDS.415 and Shewanella_sp._S8_bc8__testmultiplegenomes.RAST.CDS.414) or Shewanella_sp._S8_bc8__testmultiplegenomes.RAST.CDS.415

5. L Isoleucine NAD plus oxidoreductasedeaminating, EC 1.4.1.9
   H2O + NAD+ + L-Isoleucine <-> H+ + Ammonium + NADH + (S)-3-Methyl-2-oxopentanoate  (cytosol)
   Genes: Shewanella_sp._S8_bc8__testmultiplegenomes.RAST.CDS.2856

6. 3 Isopropylmalate NAD plus oxidoreductase, EC 1.1.1.85
   NAD+ + 3-Carboxy-2-hydroxy-4-methylpentanoate <-> H+ + NADH + 3-Carboxy-4-methyl-2-oxopentanoate  (cytosol)
   Genes: Shewanella_sp._S8_bc8__testmultiplegenomes.RAST.CDS.416

7. R01652
   H+ + 3-Carboxy-4-methyl-2-oxopentanoate -> CO2 + 4-Methyl-2-oxopentanoate  (cytosol)
   Genes: unknown gene

8. 2 3 Dihydroxy 3 methylbutanoate NADP plus oxidoreductase isomerizing, EC 1.1.1.86
   NADP+ + (R)-2,3-Dihydroxy-3-methylbutanoate <-> H+ + NADPH + 2-Oxo-3-hydroxyisovalerate  (cytosol)
   Genes: Shewanella_sp._S8_bc8__testmultiplegenomes.RAST.CDS.1258

9. 2 3 Dihydroxy 3 methylpentanoate NADP plus oxidoreductase isomerizing, EC 1.1.1.86
   NADP+ + (R)-2,3-Dihydroxy-3-methylpentanoate <-> H+ + NADPH + (R)-3-Hydroxy-3-methyl-2-oxopentanoate  (cytosol)
   Genes: Shewanella_sp._S8_bc8__testmultiplegenomes.RAST.CDS.1258

10. 2 3 Dihydroxy 3 methylpentanoate hydro lyase, EC 4.2.1.9
   (R)-2,3-Dihydroxy-3-methylpentanoate -> H2O + (S)-3-Methyl-2-oxopentanoate  (cytosol)
   Genes: Shewanella_sp._S8_bc8__testmultiplegenomes.RAST.CDS.1262

11. pyruvate 2 oxobutanoate acetaldehydetransferase decarboxylating, EC 2.2.1.6
   H+ + Pyruvate + 2-Oxobutanoate -> CO2 + (S)-2-Aceto-2-hydroxybutanoate  (cytosol)
   Genes: (Shewanella_sp._S8_bc8__testmultiplegenomes.RAST.CDS.2977 or Shewanella_sp._S8_bc8__testmultiplegenomes.RAST.CDS.1260) or (Shewanella_sp._S8_bc8__testmultiplegenomes.RAST.CDS.2976 or Shewanella_sp._S8_bc8__testmultiplegenomes.RAST.CDS.1261)